One subsystem of model_aferrooxidans_tese (ruirnunes/MicrobialCommunity), a genome-scale metabolic model of an organism or community that the file does not name: 72 reactions.

Boundary reactions, extracellular, both ways: HSO3-; 5,6,7,8-Tetrahydromethanopterin; 5,10-Methylenetetrahydromethanopterin; L-Aspartate; Fe3+; CO2; Sulfate; Menaquinone-9; 10-Formyltetrahydrofolate; Glycerol; Oxygen; 5,10-Methylenetetrahydrofolate; 5-Methyltetrahydrofolate; Retinol; Adenine; Nicotinate; Riboflavin; H+; Hypoxanthine; Magnesium cation; Pyridoxal phosphate; D-Glutamate; Fe2+; Orthophosphate; Ammonia; H2O; L-Glutamate; Retinal; Tetrahydrofolate.

Boundary reactions, extracellular, leaves the system: Arachidonate; Biomass_anaerobic; Isoniazid; Chenodeoxycholoyl-CoA; Dihomo-gamma-linolenate; 15(S)-HPETE; (5Z,8Z,11Z,14Z,17Z)-Icosapentaenoic acid; Penicillin; (4Z,7Z,10Z,13Z,16Z,19Z)-Docosahexaenoic acid; Farnesoic acid; Undecaprenyl-diphospho-N-acetylmuramoyl-(N-acetylglucosamine)-L-alanyl-D-glutamyl-meso-2,6-diaminopimeloyl-D-alanyl-D-alanine; Selenite; Cys-Gly; Icosanoic acid; Phosphatidylglycerol; Choloyl-CoA; (9Z,12Z,15Z)-Octadecatrienoic acid; L-Asp(4-L-Arg); Octanoic acid; Triphosphate; Dehydroepiandrosterone; Superoxide; CO; Propionyladenylate; Diphosphate; (6Z,9Z,12Z)-Octadecatrienoic acid; HCO3-; gamma-L-Glutamyl-L-cysteine; e-Biomass; D-Alanyl-D-alanine; Phosphatidylethanolamine; Hydrogen sulfide; 5(S)-HPETE; Linoleate; Phosphatidylserine; Phosphatidate; Octadecanoic acid; (9Z)-Octadecenoic acid; Acetyl adenylate; 5'-Deoxyadenosine; (9Z,15Z)-(13S)-12,13-Epoxyoctadeca-9,11,15-trienoic acid; Thiosulfate; Hexadecanoic acid.

Subsystem: Drains pathway